Citric Acid Cycle in an organism or community that the file does not name
Subsystem of ModelinRefCondition_gdp_c (bgoli/cbmpy-dev), a genome-scale metabolic model of an organism or community that the file does not name. It holds 7 reactions.
The model file names no subsystems; reactions are grouped by the subsystem or pathway that their identifiers have in BiGG, VMH, KEGG or MetaCyc, so a group may be only a fragment of its pathway.

1. isocitrate dehydrogenase (NADP) (ICDHy)
   NADP+ + Isocitrate => CO2 + NADPH + 2-Oxoglutarate  (cytosol)

2. 2 oxoglutarate decarboxylase (OXGDC), EC 4.1.1.71
   2-Oxoglutarate + H+ => CO2 + Succinic semialdehyde  (cytosol)

3. Succinate dehydrogenase (SUCD1), EC 1.3.5.1
   Succinate [cytosol] + FAD [cytosol] <=> FADH2 [extracellular space] + Fumarate [cytosol]

4. fumarase (FUM), EC 4.2.1.2
   H2O + Fumarate <=> L-Malate  (cytosol)

5. malate dehydrogenase (MDH), EC 1.1.1.299, 1.1.1.37
   NAD+ + L-Malate <=> H+ + NADH + Oxaloacetate  (cytosol)

6. citrate synthase (CS), EC 2.3.3.1, 2.3.3.16, 2.3.3.3
   H2O + Acetyl-CoA + Oxaloacetate => H+ + CoA + Citrate  (cytosol)

7. succinyl-CoA synthetase (ADP-forming) (SUCOAS), EC 6.2.1.5
   ATP + CoA + Succinate <=> ADP + Phosphate + Succinyl-CoA  (cytosol)